Organism: Mus musculus
Category: Metabolic
Propagated by homology from PW036408

Summary:
A triglyceride (TG, triacylglycerol, TAG, or triacylglyceride) is an ester derived from glycerol and three fatty acids. Triglycerides are the main constituents of body fat in humans and other animals, as well as vegetable fat. They are also present in the blood to enable the bidirectional transference of adipose fat and blood glucose from the liver, and are a major component of human skin oils (Wikipedia). De novo biosynthesis of triglycerides is also known as the phosphatidic acid pathway, and it is mainly associated with the liver and adipose tissue. All membrane-localized enzymes are coloured dark green in the image. First, dihydroxyacetone phosphate (or glycerone phosphate) from glycolysis is used by the cytosolic enzyme glycerol-3-phosphate dehydrogenase [NAD(+)] to synthesize sn-glycerol 3-phosphate. Second, the mitochondrial outer membrane enzyme glycerol-3-phosphate acyltransferase esterifies an acyl-group to the sn-1 position of sn-glycerol 3-phosphate to form 1-acyl-sn-glycerol 3-phosphate (lysophosphatidic acid or LPA). The next three steps are localized to the endoplasmic reticulum membrane. The enzyme 1-acyl-sn-glycerol-3-phosphate acyltransferase converts LPA into phosphatidic acid (1,2-diacyl-sn-glycerol 3-phosphate) by esterifying an acyl-group to the sn-2 position of the glycerol backbone. Next, magnesium-dependent phosphatidate phosphatase catalyzes the conversion of phosphatidic acid into diacylglycerol. Last, the enzyme diacylglycerol O-acyltransferase synthesizes triacylglycerol from diacylglycerol and a fatty acyl-CoA.

Reactions:
1. NADH + Dihydroxyacetone phosphate + Hydrogen Ion => NAD + Glycerol 3-phosphate; enzyme: Glycerol-3-phosphate dehydrogenase [NAD(+)], cytoplasmic (Gpd1)
2. Heneicosanoyl-CoA + Glycerol 3-phosphate => Coenzyme A + LPA(21:0/0:0); enzyme: Glycerol-3-phosphate acyltransferase 1, mitochondrial (Gpam)
3. Transport: LPA(21:0/0:0) [Mitochondrial Outer Membrane] => LPA(21:0/0:0) [Endoplasmic Reticulum Membrane]
4. LPA(21:0/0:0) + Octanoyl-CoA => Coenzyme A + PA(21:0/8:0); enzyme: 1-acyl-sn-glycerol-3-phosphate acyltransferase beta (Agpat2)
5. Water + PA(21:0/8:0) => DG(21:0/8:0/0:0) + Phosphate; enzyme: Phosphatidate phosphatase LPIN1 (Lpin1)
6. DG(21:0/8:0/0:0) + Isododecanoyl-CoA => Coenzyme A + TG(21:0/8:0/i-12:0); enzyme: Diacylglycerol O-acyltransferase 1 (Dgat1)

Linked pathways:
Glycolysis via Dihydroxyacetone phosphate

Proteins:
Diacylglycerol O-acyltransferase 1 (Dgat1, Q9Z2A7); Glycerol-3-phosphate acyltransferase 1, mitochondrial (Gpam, Q61586); Phosphatidate phosphatase LPIN1 (Lpin1, Q91ZP3); 1-acyl-sn-glycerol-3-phosphate acyltransferase beta (Agpat2, Q8K3K7); Glycerol-3-phosphate dehydrogenase [NAD(+)], cytoplasmic (Gpd1, P13707)

Metabolites:
Coenzyme A; DG(21:0/8:0/0:0); Dihydroxyacetone phosphate; Glycerol 3-phosphate; Heneicosanoyl-CoA; Hydrogen Ion; Isododecanoyl-CoA; LPA(21:0/0:0); NAD; NADH; Octanoyl-CoA; PA(21:0/8:0); Phosphate; TG(21:0/8:0/i-12:0); Water

References:
PMID 8944226

Pathway: De Novo Triacylglycerol Biosynthesis TG(21:0/8:0/i-12:0) (SMP0102283, PW103323)